Cardiolipin Biosynthesis CL(a-13:0/i-14:0/i-14:0/i-22:0) (SMP0046058, PW046964)

Organism: Homo sapiens
Category: Disease

Description
Cardiolipin (CL) is an important component of the inner mitochondrial membrane where it constitutes about 20% of the total lipid composition. It is essential for the optimal function of numerous enzymes that are involved in mitochondrial energy metabolism. (Wikipedia) Cardiolipin biosynthesis occurs mainly in the mitochondria, but there also exists an alternative synthesis route for CDP-diacylglycerol that takes place in the endoplasmic reticulum. This second route may supplement this pathway. All membrane-localized enzymes are coloured dark green in the image. First, dihydroxyacetone phosphate (or glycerone phosphate) from glycolysis is used by the cytosolic enzyme glycerol-3-phosphate dehydrogenase [NAD(+)] to synthesize sn-glycerol 3-phosphate. Second, the mitochondrial outer membrane enzyme glycerol-3-phosphate acyltransferase esterifies an acyl-group to the sn-1 position of sn-glycerol 3-phosphate to form 1-acyl-sn-glycerol 3-phosphate (lysophosphatidic acid or LPA). Third, the enzyme 1-acyl-sn-glycerol-3-phosphate acyltransferase converts LPA into phosphatidic acid (PA or 1,2-diacyl-sn-glycerol 3-phosphate) by esterifying an acyl-group to the sn-2 position of the glycerol backbone. PA is then transferred to the inner mitochondrial membrane to continue cardiolipin synthesis. Fourth, magnesium-dependent phosphatidate cytidylyltransferase catalyzes the conversion of PA into CDP-diacylglycerol. Fifth, CDP-diacylglycerol--glycerol-3-phosphate 3-phosphatidyltransferase synthesizes phosphatidylglycerophosphate (PGP). Sixth, phosphatidylglycerophosphatase and protein-tyrosine phosphatase dephosphorylates PGP to form phosphatidylglycerol (PG). Last, cardiolipin synthase catalyzes the synthesis of cardiolipin by transferring a phosphatidyl group from a second CDP-diacylglycerol to PG. It requires a divalent metal cation cofactor. Newly synthesized cardiolipins undergo remodeling, a process carried out by the enzyme tafazzin. A mutated tafazzin gene disrupts this post-synthetic remodeling and causes Barth syndrome (BTHS), an X-linked human disease (PMID: 16973164). BTHS patients seem to lack acyl specificity and consequently, many potential cardiolipin species can exist (PMID: 16226238).

Reactions and transport
1. NADH + Dihydroxyacetone phosphate + Hydrogen Ion => NAD + Glycerol 3-phosphate; enzyme: Glycerol-3-phosphate dehydrogenase [NAD(+)], cytoplasmic (GPD1)
2. Anteisotridecanoyl-CoA + Glycerol 3-phosphate => Coenzyme A + LPA(a-13:0/0:0); enzyme: Glycerol-3-phosphate acyltransferase 1, mitochondrial (GPAM)
3. LPA(a-13:0/0:0) + Isotetradecanoyl-CoA => Coenzyme A + PA(a-13:0/i-14:0); enzyme: 1-acyl-sn-glycerol-3-phosphate acyltransferase epsilon (AGPAT5)
4. Cytidine triphosphate + PA(a-13:0/i-14:0) => CDP-DG(a-13:0/i-14:0) + Pyrophosphate; enzyme: Phosphatidate cytidylyltransferase 2 (CDS2); EC 2.7.7.41
5. CDP-DG(a-13:0/i-14:0) + Glycerol 3-phosphate => Cytidine monophosphate + PGP(a-13:0/i-14:0); enzyme: CDP-diacylglycerol--glycerol-3-phosphate 3-phosphatidyltransferase, mitochondrial (PGS1); EC 2.7.8.5
6. Water + PGP(a-13:0/i-14:0) => PG(a-13:0/i-14:0) + Phosphate; enzyme: Phosphatidylglycerophosphatase and protein-tyrosine phosphatase 1 (PTPMT1)
7. CDP-DG(i-14:0/i-22:0) + PG(a-13:0/i-14:0) => Cytidine monophosphate + CL(a-13:0/i-14:0/i-14:0/i-22:0); enzyme: Cardiolipin synthase (CRLS1)

Linked pathways
Glycolysis via Dihydroxyacetone phosphate

Proteins
Phosphatidate cytidylyltransferase 2 (CDS2, O95674); Cardiolipin synthase (CRLS1, Q9UJA2); CDP-diacylglycerol--glycerol-3-phosphate 3-phosphatidyltransferase, mitochondrial (PGS1, Q32NB8); Glycerol-3-phosphate acyltransferase 1, mitochondrial (GPAM, Q9HCL2); Glycerol-3-phosphate dehydrogenase [NAD(+)], cytoplasmic (GPD1, P21695); Phosphatidylglycerophosphatase and protein-tyrosine phosphatase 1 (PTPMT1, Q8WUK0); 1-acyl-sn-glycerol-3-phosphate acyltransferase epsilon (AGPAT5, Q9NUQ2)

Metabolites
Anteisotridecanoyl-CoA; CDP-DG(a-13:0/i-14:0); CDP-DG(i-14:0/i-22:0); CL(a-13:0/i-14:0/i-14:0/i-22:0); Coenzyme A; Cytidine monophosphate; Cytidine triphosphate; Dihydroxyacetone phosphate; Glycerol 3-phosphate; Hydrogen Ion; Isotetradecanoyl-CoA; LPA(a-13:0/0:0); NAD; NADH; PA(a-13:0/i-14:0); PG(a-13:0/i-14:0); PGP(a-13:0/i-14:0); Phosphate; Pyrophosphate; Water

References
PMID 16678169, PMID 21173190, PMID 22409430, PMID 18238778, PMID 16460752, PMID 24549054, PMID 7772607, PMID 14702039, PMID 17974005